Carbohydrates and related molecules in an organism or community that the file does not name
Subsystem of SRR9206217.asm1 (Gibbons-Lab/2021_microbiome_course_data), a genome-scale metabolic model of an organism or community that the file does not name. It holds 6 reactions and 5 genes.
The model file names no subsystems; reactions are grouped by the subsystem or pathway that their identifiers have in BiGG, VMH, KEGG or MetaCyc, so a group may be only a fragment of its pathway.

1. Arabinose reductase (ARABRr), EC 1.1.1.2, 1.1.1.21
   L-Arabinose + H+ + Nicotinamide adenine dinucleotide phosphate - reduced <=> L Arabinitol + Nicotinamide adenine dinucleotide phosphate  (cytosol)
   Genes: k141_15_41

2. FORAMD, EC 3.5.1.49
   Formamide + H2O => Formate + Ammonium  (cytosol)

3. Inositol catabolic reactions  lumped (INSCR)
   2-Inosose + ATP => ADP + Dihydroxyacetone phosphate + 2 H+ + Malonate semialdehyde  (cytosol)
   Genes: k141_41_25

4. Alpha N arabinofuranosidase (LAAF)
   Alpha L Arabinan + 3 H2O => 3 L-Arabinose  (extracellular space)
   Genes: k141_135_21

5. B phosphoglucomutase (PGMT_B), EC 5.4.2.6
   Beta D glucose 6 phosphate <=> Beta D Glucose 1 phosphate  (cytosol)
   Genes: k141_57_58

6. Succinate dehydrogenase (SUCD5_BS)
   Flavin adenine dinucleotide reduced [cytosol] + 2 H+ [extracellular space] + Menaquinone 7 [cytosol] => Flavin adenine dinucleotide oxidized [cytosol] + 2 H+ [cytosol] + Menaquinol 7 [cytosol]
   Genes: k141_43_54

Genes: k141_15_41, k141_41_25, k141_135_21, k141_57_58, k141_43_54